Pantothenate and CoA biosynthesis in [Clostridium] innocuum (metagenomic species pangenome msp_0103)
Subsystem of Gut microbiome atlas model msp_0103, a genome-scale metabolic model of [Clostridium] innocuum (metagenomic species pangenome msp_0103). It holds 12 reactions.
The model file names no subsystems; reactions are grouped by the subsystem or pathway that their identifiers have in BiGG, VMH, KEGG or MetaCyc, so a group may be only a fragment of its pathway.

1. 2-Acetolactate pyruvate-lyase (carboxylating) (rxn00003), EC 2.2.1.6, 4.1.3.18
   2 Pyruvate + H+ -> CO2 + ALCTT  (cytosol)

2. 2,3-Dihydroxy-3-methylbutanoate:NADP+ oxidoreductase (isomerizing) (rxn02186), EC 1.1.1.86
   NADPH + H+ + ALCTT -> NADP + 2,3-Dihydroxy-isovalerate  (cytosol)

3. 2,3-Dihydroxy-3-methylbutanoate hydro-lyase (rxn00898), EC 4.2.1.9
   2,3-Dihydroxy-isovalerate -> H2O + 3-Methyl-2-oxobutanoate  (cytosol)

4. (R)-Pantoate:NADP+ 2-oxidoreductase (rxn01790), EC 1.1.1.169
   NADPH + H+ + 2-Dehydropantoate -> NADP + Pantoate  (cytosol)

5. ATP:pantothenate 4'-phosphotransferase (rxn02128), EC 2.7.1.33, 2.7.1.34
   ATP + Pantetheine -> ADP + Phosphopantetheine  (cytosol)

6. ATP:pantetheine-4'-phosphate adenylyltransferase (rxn02175), EC 2.7.7.3
   ATP + Phosphopantetheine <-> PPi + Dephospho-CoA  (cytosol)

7. ATP:dephospho-CoA 3'-phosphotransferase (rxn00100), EC 2.7.1.24
   ATP + Dephospho-CoA -> ADP + CoA  (cytosol)

8. ATP:pantothenate 4'-phosphotransferase (rxn03047), EC 2.7.1.33
   ATP + N-Pantothenoylcysteine <-> ADP + (R)-4'-Phosphopantothenoyl-L-cysteine  (cytosol)

9. N-[(R)-4'-Phosphopantothenoyl]-L-cysteine carboxy-lyase (rxn02341), EC 4.1.1.36
   H+ + (R)-4'-Phosphopantothenoyl-L-cysteine -> CO2 + Phosphopantetheine  (cytosol)

10. CoA:apo-[acyl-carrier-protein] pantetheinephosphotransferase (rxn06023), EC 2.7.8.7
   CoA + apo-ACP -> Adenosine 3-5-bisphosphate + ACP  (cytosol)

11. ATP:pantothenate 4'-phosphotransferase (rxn12510), EC 2.7.1.33
   ATP + PAN -> ADP + 4-phosphopantothenate  (cytosol)

12. phosphopantothenate-cysteine ligase (rxn09177), EC 6.3.2.5
   CTP + L-Cysteine + 4-phosphopantothenate -> PPi + CMP + (R)-4'-Phosphopantothenoyl-L-cysteine  (cytosol)